Cardiolipin Biosynthesis CL(18:1(11Z)/16:0/20:4(5Z,8Z,11Z,14Z)/16:0) (SMP0028440, PW029317)

Organism: Homo sapiens
Category: Metabolic

Description
Cardiolipin (CL) is an important component of the inner mitochondrial membrane where it constitutes about 20% of the total lipid composition. It is essential for the optimal function of numerous enzymes that are involved in mitochondrial energy metabolism. (Wikipedia) Cardiolipin biosynthesis occurs mainly in the mitochondria, but there also exists an alternative synthesis route for CDP-diacylglycerol that takes place in the endoplasmic reticulum. This second route may supplement this pathway. All membrane-localized enzymes are coloured dark green in the image. First, dihydroxyacetone phosphate (or glycerone phosphate) from glycolysis is used by the cytosolic enzyme glycerol-3-phosphate dehydrogenase [NAD(+)] to synthesize sn-glycerol 3-phosphate. Second, the mitochondrial outer membrane enzyme glycerol-3-phosphate acyltransferase esterifies an acyl-group to the sn-1 position of sn-glycerol 3-phosphate to form 1-acyl-sn-glycerol 3-phosphate (lysophosphatidic acid or LPA). Third, the enzyme 1-acyl-sn-glycerol-3-phosphate acyltransferase converts LPA into phosphatidic acid (PA or 1,2-diacyl-sn-glycerol 3-phosphate) by esterifying an acyl-group to the sn-2 position of the glycerol backbone. PA is then transferred to the inner mitochondrial membrane to continue cardiolipin synthesis. Fourth, magnesium-dependent phosphatidate cytidylyltransferase catalyzes the conversion of PA into CDP-diacylglycerol. Fifth, CDP-diacylglycerol--glycerol-3-phosphate 3-phosphatidyltransferase synthesizes phosphatidylglycerophosphate (PGP). Sixth, phosphatidylglycerophosphatase and protein-tyrosine phosphatase dephosphorylates PGP to form phosphatidylglycerol (PG). Last, cardiolipin synthase catalyzes the synthesis of cardiolipin by transferring a phosphatidyl group from a second CDP-diacylglycerol to PG. It requires a divalent metal cation cofactor.

Reactions
1. NADH + Dihydroxyacetone phosphate + Hydrogen Ion => NAD + Glycerol 3-phosphate; enzyme: Glycerol-3-phosphate dehydrogenase [NAD(+)], cytoplasmic (GPD1)
2. Glycerol 3-phosphate + cis-Vaccenoyl-CoA => Coenzyme A + LPA(18:1(11Z)/0:0); enzyme: Glycerol-3-phosphate acyltransferase 1, mitochondrial (GPAM)
3. Palmityl-CoA + LPA(18:1(11Z)/0:0) => Coenzyme A + PA(18:1(11Z)/16:0); enzyme: 1-acyl-sn-glycerol-3-phosphate acyltransferase epsilon (AGPAT5)
4. Cytidine triphosphate + PA(18:1(11Z)/16:0) => CDP-DG(18:1(11Z)/16:0) + Pyrophosphate; enzyme: Phosphatidate cytidylyltransferase 2 (CDS2); EC 2.7.7.41
5. CDP-DG(18:1(11Z)/16:0) + Glycerol 3-phosphate => Cytidine monophosphate + PGP(18:1(11Z)/16:0); enzyme: CDP-diacylglycerol--glycerol-3-phosphate 3-phosphatidyltransferase, mitochondrial (PGS1); EC 2.7.8.5
6. Water + PGP(18:1(11Z)/16:0) => PG(18:1(11Z)/16:0) + Phosphate; enzyme: Phosphatidylglycerophosphatase and protein-tyrosine phosphatase 1 (PTPMT1)
7. PG(18:1(11Z)/16:0) + CDP-DG(20:4(5Z,8Z,11Z,14Z)/16:0) => Cytidine monophosphate + CL(18:1(11Z)/16:0/20:4(5Z,8Z,11Z,14Z)/16:0); enzyme: Cardiolipin synthase (CRLS1)

Linked pathways
Glycolysis via Dihydroxyacetone phosphate

Proteins
Phosphatidate cytidylyltransferase 2 (CDS2, O95674); Cardiolipin synthase (CRLS1, Q9UJA2); CDP-diacylglycerol--glycerol-3-phosphate 3-phosphatidyltransferase, mitochondrial (PGS1, Q32NB8); Glycerol-3-phosphate acyltransferase 1, mitochondrial (GPAM, Q9HCL2); Glycerol-3-phosphate dehydrogenase [NAD(+)], cytoplasmic (GPD1, P21695); Phosphatidylglycerophosphatase and protein-tyrosine phosphatase 1 (PTPMT1, Q8WUK0); 1-acyl-sn-glycerol-3-phosphate acyltransferase epsilon (AGPAT5, Q9NUQ2)

Metabolites
CDP-DG(18:1(11Z)/16:0); CDP-DG(20:4(5Z,8Z,11Z,14Z)/16:0); CL(18:1(11Z)/16:0/20:4(5Z,8Z,11Z,14Z)/16:0); Coenzyme A; Cytidine monophosphate; Cytidine triphosphate; Dihydroxyacetone phosphate; Glycerol 3-phosphate; Hydrogen Ion; LPA(18:1(11Z)/0:0); NAD; NADH; PA(18:1(11Z)/16:0); PG(18:1(11Z)/16:0); PGP(18:1(11Z)/16:0); Palmityl-CoA; Phosphate; Pyrophosphate; Water; cis-Vaccenoyl-CoA

References
PMID 16678169, PMID 21173190, PMID 22409430, PMID 18238778, PMID 16460752, PMID 24549054, PMID 7772607, PMID 14702039, PMID 17974005